Carbon fixation in photosynthetic organisms - Bradyrhizobium japonicum USDA 6
KEGG pathway bju00710
Organism: Bradyrhizobium japonicum USDA 6 (Prokaryotes > Bacteria > Alphaproteobacteria > Bradyrhizobium)
Genes are placed on KEGG's reference pathway by orthology. The organism may not use every step.
Class: Metabolism > Energy metabolism

[Reductive pentose phosphate cycle (Calvin cycle) (module M00165, complete in this genome)]
1) CO2 + D-Ribulose 1,5-bisphosphate => 3-Phospho-D-glycerate. D-Ribulose 1,5-bisphosphate + CO2 + H2O <=> 2 3-Phospho-D-glycerate (R00024, EC 4.1.1.39). Catalysed by ribulose-bisphosphate carboxylase large chain: BJ6T_72230; ribulose-bisphosphate carboxylase small chain: BJ6T_72220.
2) 3-Phospho-D-glycerate => 3-Phospho-D-glyceroyl phosphate. ATP + 3-Phospho-D-glycerate <=> ADP + 3-Phospho-D-glyceroyl phosphate (R01512, EC 2.7.2.3). Catalysed by phosphoglycerate kinase: BJ6T_83210.
3) 3-Phospho-D-glyceroyl phosphate => D-Glyceraldehyde 3-phosphate. D-Glyceraldehyde 3-phosphate + Orthophosphate + NAD+ <=> 3-Phospho-D-glyceroyl phosphate + NADH + H+ (R01061, EC 1.2.1.12). Catalysed by glyceraldehyde 3-phosphate dehydrogenase (phosphorylating): BJ6T_83200.
4) D-Glyceraldehyde 3-phosphate <=> Glycerone phosphate (R01015, EC 5.3.1.1). Catalysed by triosephosphate isomerase (TIM): BJ6T_49010.
5) D-Glyceraldehyde 3-phosphate + Glycerone phosphate => D-Fructose 1,6-bisphosphate. D-Fructose 1,6-bisphosphate <=> Glycerone phosphate + D-Glyceraldehyde 3-phosphate (R01068, EC 4.1.2.13). Catalysed by fructose-bisphosphate aldolase, class I: BJ6T_83240; fructose-bisphosphate aldolase, class II: BJ6T_72240, BJ6T_83230.
6) D-Fructose 1,6-bisphosphate => D-Fructose 6-phosphate. D-Fructose 1,6-bisphosphate + H2O <=> D-Fructose 6-phosphate + Orthophosphate (R00762, EC 3.1.3.11). Catalysed by fructose-1,6-bisphosphatase I: BJ6T_72270; fructose-1,6-bisphosphatase II / sedoheptulose-1,7-bisphosphatase: BJ6T_54480.
7) D-Fructose 6-phosphate + D-Glyceraldehyde 3-phosphate <=> D-Erythrose 4-phosphate + D-Xylulose 5-phosphate (R01067, EC 2.2.1.1). Catalysed by transketolase: BJ6T_76830, BJ6T_76840, BJ6T_72250, BJ6T_83190.
8) D-Erythrose 4-phosphate + Glycerone phosphate => Sedoheptulose 1,7-bisphosphate. Sedoheptulose 1,7-bisphosphate <=> Glycerone phosphate + D-Erythrose 4-phosphate (R01829, EC 4.1.2.13). Catalysed by fructose-bisphosphate aldolase, class I: BJ6T_83240; fructose-bisphosphate aldolase, class II: BJ6T_72240, BJ6T_83230.
9) From the product of step 7: D-Erythrose 4-phosphate + D-Fructose 6-phosphate => Sedoheptulose 7-phosphate + D-Glyceraldehyde 3-phosphate. Sedoheptulose 7-phosphate + D-Glyceraldehyde 3-phosphate <=> D-Erythrose 4-phosphate + D-Fructose 6-phosphate (R08575, EC 2.2.1.2). Catalysed by transaldolase / glucose-6-phosphate isomerase: BJ6T_26620.
10) From the product of step 8: Sedoheptulose 1,7-bisphosphate => Sedoheptulose 7-phosphate. Sedoheptulose 1,7-bisphosphate + H2O <=> Sedoheptulose 7-phosphate + Orthophosphate (R01845, EC 3.1.3.11, 3.1.3.37). Catalysed by fructose-1,6-bisphosphatase II / sedoheptulose-1,7-bisphosphatase: BJ6T_54480.
11) Sedoheptulose 7-phosphate + D-Glyceraldehyde 3-phosphate <=> D-Ribose 5-phosphate + D-Xylulose 5-phosphate (R01641, EC 2.2.1.1). Catalysed by transketolase: BJ6T_76830, BJ6T_76840, BJ6T_72250, BJ6T_83190.
12) D-Ribose 5-phosphate <=> D-Ribulose 5-phosphate (R01056, EC 5.3.1.6). Catalysed by ribose 5-phosphate isomerase A: BJ6T_61270; ribose 5-phosphate isomerase B: BJ6T_57560.
13) From the product of step 11: D-Xylulose 5-phosphate => D-Ribulose 5-phosphate. D-Ribulose 5-phosphate <=> D-Xylulose 5-phosphate (R01529, EC 5.1.3.1). Catalysed by ribulose-phosphate 3-epimerase: BJ6T_40520, BJ6T_72200.
14) D-Ribulose 5-phosphate => D-Ribulose 1,5-bisphosphate. ATP + D-Ribulose 5-phosphate <=> ADP + D-Ribulose 1,5-bisphosphate (R01523, EC 2.7.1.19). Catalysed by phosphoribulokinase: BJ6T_72260.

[CAM (Crassulacean acid metabolism), dark (module M00168, complete in this genome)]
1) Phosphoenolpyruvate + CO2 => Oxaloacetate. Orthophosphate + Oxaloacetate <=> H2O + Phosphoenolpyruvate + CO2 (R00345, EC 4.1.1.31). Catalysed by phosphoenolpyruvate carboxylase: BJ6T_68100.
2) Oxaloacetate => (S)-Malate. (S)-Malate + NAD+ <=> Oxaloacetate + NADH + H+ (R00342, EC 1.1.1.37). Catalysed by malate dehydrogenase: BJ6T_04250.

[CAM (Crassulacean acid metabolism), light (module M00169, complete in this genome)]
1) (S)-Malate <=> Pyruvate + CO2. (S)-Malate + NADP+ <=> Pyruvate + CO2 + NADPH + H+ (R00216, EC 1.1.1.40). Catalysed by malate dehydrogenase (oxaloacetate-decarboxylating)(NADP+): BJ6T_29640, BJ6T_56590.
2) Pyruvate => Phosphoenolpyruvate. ATP + Pyruvate + Orthophosphate <=> AMP + Phosphoenolpyruvate + Diphosphate (R00206, EC 2.7.9.1). Catalysed by pyruvate, orthophosphate dikinase: BJ6T_72810.

[Further reactions]
* Oxaloacetate => Phosphoenolpyruvate. ATP + Oxaloacetate <=> ADP + Phosphoenolpyruvate + CO2 (R00341, EC 4.1.1.49). Catalysed by phosphoenolpyruvate carboxykinase (ATP): BJ6T_87230.

[Compounds on the reference map, across all species]
H2O; CO2; Pyruvate; Oxaloacetate; L-Alanine; L-Aspartate; Phosphoenolpyruvate; D-Fructose 6-phosphate; Glycerone phosphate; D-Ribose 5-phosphate; D-Glyceraldehyde 3-phosphate; (S)-Malate; 3-Phospho-D-glycerate; D-Ribulose 5-phosphate; D-Xylulose 5-phosphate; 3-Phospho-D-glyceroyl phosphate; D-Erythrose 4-phosphate; D-Fructose 1,6-bisphosphate; Sedoheptulose 1,7-bisphosphate; D-Ribulose 1,5-bisphosphate; Sedoheptulose 7-phosphate

[Modules complete in this genome]
* CAM (Crassulacean acid metabolism), dark (M00168)
* Reductive pentose phosphate cycle (Calvin cycle) (M00165)
* CAM (Crassulacean acid metabolism), light (M00169)

[Related pathways]
* Glycolysis / Gluconeogenesis; Phenylalanine, tyrosine and tryptophan biosynthesis; Glyoxylate and dicarboxylate metabolism; Other carbon fixation pathways
